Tryptophan metabolism in Bacteroides finegoldii DSM 17565
Subsystem of AGORA 1.03 Bacteroides finegoldii DSM 17565, a genome-scale metabolic model of Bacteroides finegoldii DSM 17565. It holds 9 reactions and 8 genes.

1. anthranilate synthase (ANS), EC 4.1.3.27
   chorismate + L-glutamine → anthranilate + L-glutamate(1-) + proton + pyruvate  (cytosol)
   Genes: 483215.6.peg.1714 and 483215.6.peg.1715

2. anthranilate phosphoribosyltransferase (ANPRT), EC 2.4.2.18
   anthranilate + 5-Phospho-alpha-D-ribose 1-diphosphate → Diphosphate + N-(5-Phospho-D-ribosyl)anthranilate  (cytosol)
   Genes: 483215.6.peg.1713

3. phosphoribosylanthranilate isomerase (PRAI), EC 5.3.1.24
   N-(5-Phospho-D-ribosyl)anthranilate ⇌ 1-(2-Carboxyphenylamino)-1-deoxy-D-ribulose 5-phosphate  (cytosol)
   Genes: 483215.6.peg.1711

4. indole-3-glycerol-phosphate synthase (IGPS), EC 4.1.1.48
   1-(2-Carboxyphenylamino)-1-deoxy-D-ribulose 5-phosphate + proton → C-(3-Indolyl)-glycerol 3-phosphate + carbon dioxide + Water  (cytosol)
   Genes: 483215.6.peg.1712

5. tryptophan synthase (indoleglycerol phosphate) (TRPS1), EC 4.2.1.20
   C-(3-Indolyl)-glycerol 3-phosphate + L-serine → Glyceraldehyde 3-phosphate + Water + L-tryptophan  (cytosol)
   Genes: 483215.6.peg.1710 and 483215.6.peg.1716

6. tryptophan transaminase (TRPTA), EC 2.6.1.27
   2-Oxoglutarate + L-tryptophan ⇌ L-glutamate(1-) + Indolepyruvate  (cytosol)
   Genes: 483215.6.peg.2502

7. tryptophan synthase (indoleglycerol phosphate) (TRPS3), EC 4.1.2.8, 4.2.1.20
   C-(3-Indolyl)-glycerol 3-phosphate → Glyceraldehyde 3-phosphate + Indole  (cytosol)
   Genes: 483215.6.peg.1710 and 483215.6.peg.1716

8. tryptophan synthase (indole) (TRPS2), EC 4.2.1.122, 4.2.1.20
   Indole + L-serine → Water + L-tryptophan  (cytosol)
   Genes: 483215.6.peg.1710 and 483215.6.peg.1716

9. anthranilate synthase 2 (ANS2), EC 4.1.3.27
   chorismate + Ammonium → anthranilate + Water + proton + pyruvate  (cytosol)
   Genes: 483215.6.peg.1714 and 483215.6.peg.1715

Genes: 483215.6.peg.1713, 483215.6.peg.1714, 483215.6.peg.1715, 483215.6.peg.1712, 483215.6.peg.1711, 483215.6.peg.1710, 483215.6.peg.1716, 483215.6.peg.2502